KBase model GCF_000737325.1: Pantothenate and CoA biosynthesis
Organism: Sandaracinus amylolyticus
11 reactions and 9 genes.
The model file names no subsystems; reactions are grouped by the subsystem or pathway that their identifiers have in BiGG, VMH, KEGG or MetaCyc, so a group may be only a fragment of its pathway.

1. ATP:pantothenate 4'-phosphotransferase, EC 2.7.1.33
   ATP + PAN <=> ADP + H+ + 4-phosphopantothenate  (cytosol)
   Genes: DB32_RS31895

2. (R)-4'-Phosphopantothenate:L-cysteine ligase, EC 6.3.2.5
   CTP + L-Cysteine + 4-phosphopantothenate => PPi + CMP + 2 H+ + (R)-4'-Phosphopantothenoyl-L-cysteine  (cytosol)
   Genes: DB32_RS20810

3. N-[(R)-4'-Phosphopantothenoyl]-L-cysteine carboxy-lyase, EC 4.1.1.36
   H+ + (R)-4'-Phosphopantothenoyl-L-cysteine => CO2 + Phosphopantetheine  (cytosol)
   Genes: DB32_RS20810

4. ATP:pantetheine-4'-phosphate adenylyltransferase, EC 2.7.7.3
   ATP + Phosphopantetheine <=> PPi + Dephospho-CoA  (cytosol)
   Genes: DB32_RS21640 and DB32_RS04775

5. ATP:dephospho-CoA 3'-phosphotransferase, EC 2.7.1.24
   ATP + Dephospho-CoA => ADP + CoA + H+  (cytosol)
   Genes: DB32_RS36315

6. (R)-4'-Phosphopantothenate:L-cysteine ligase, EC 6.3.2.5, 6.3.2.51
   ATP + L-Cysteine + 4-phosphopantothenate => PPi + AMP + 2 H+ + (R)-4'-Phosphopantothenoyl-L-cysteine  (cytosol)
   Genes: DB32_RS20810

7. (R)-Pantoate:NADP+ 2-oxidoreductase, EC 1.1.1.169
   NADP + Pantoate <=> NADPH + H+ + 2-Dehydropantoate  (cytosol)
   Genes: DB32_RS25505 or DB32_RS22570

8. 5,10-Methylenetetrahydrofolate:3-methyl-2-oxobutanoate hydroxymethyltransferase, EC 2.1.2.11
   H2O + 3-Methyl-2-oxobutanoate + 5-10-Methylenetetrahydrofolate <=> Tetrahydrofolate + 2-Dehydropantoate  (cytosol)
   Genes: DB32_RS38845

9. 2,3-Dihydroxy-3-methylbutanoate:NADP+ oxidoreductase (isomerizing), EC 1.1.1.86
   NADPH + H+ + ALCTT <=> NADP + 2,3-Dihydroxy-isovalerate  (cytosol)
   Genes: DB32_RS25505

10. 2,3-Dihydroxy-3-methylbutanoate hydro-lyase, EC 4.2.1.9
   2,3-Dihydroxy-isovalerate => H2O + 3-Methyl-2-oxobutanoate  (cytosol)
   Genes: DB32_RS25520

11. CoA:apo-[acyl-carrier-protein] pantetheinephosphotransferase, EC 2.7.8.-, 2.7.8.7
   CoA + apo-ACP => Adenosine 3-5-bisphosphate + ACP  (cytosol)